One subsystem of EMBL GEMs Roseomonas cervicalis ATCC 49957, a genome-scale metabolic model of Roseomonas cervicalis ATCC 49957: 3 reactions and 6 genes.
The model file names no subsystems; reactions are grouped by the subsystem or pathway that their identifiers have in BiGG, VMH, KEGG or MetaCyc, so a group may be only a fragment of its pathway.

reaction | equation | compartment | EC | gene rule | PMID
Choline dehydrogenase | Choline + NAD+ → Betaine aldehyde + H+ + NADH | cytosol | 1.1.1.1 | WP_007002692.1 or WP_051014703.1 | -
D amino acid oxidase | D-Alanine + H2O + O2 → Hydrogen peroxide + Ammonium + Pyruvate | cytosol | 1.4.3.3 | WP_007003709.1 | -
G glutamyltransferase | L-Alanine + Reduced glutathione → Cys-Gly + 5 L Glutamyl L alanine | cytosol | 2.3.2.2 | WP_007005631.1 or (WP_007002556.1 and WP_007002623.1) | -

Subsystem: Other Amino Acid Metabolism